One subsystem of Lactobacillus sp. HMSC073B09 (Tjmoutinho/Lactobacillus), a genome-scale metabolic model of Lactobacillus sp. HMSC073B09: 8 reactions and 8 genes.
The model file names no subsystems; reactions are grouped by the subsystem or pathway that their identifiers have in BiGG, VMH, KEGG or MetaCyc, so a group may be only a fragment of its pathway.

1. (R)-Glycerate:NAD+ oxidoreductase, EC 1.1.1.60
   NAD + Glycerate <=> NADH + H+ + Tartronate semialdehyde  (cytosol)
   Genes: 1739438_._3_._peg_._1314 or 1739438_._3_._peg_._1314

2. (R)-Glycerate:NADP+ oxidoreductase, EC 1.1.1.60
   NADP + Glycerate <=> NADPH + H+ + Tartronate semialdehyde  (cytosol)
   Genes: 1739438_._3_._peg_._1314 or 1739438_._3_._peg_._1314

3. glycine synthase, EC 1.4.4.2, 1.8.1.4, 2.1.2.10
   NAD + Glycine + Tetrahydrofolate <=> NADH + CO2 + NH3 + 5-10-Methylenetetrahydrofolate  (cytosol)
   Genes: 1739438_._3_._peg_._2848

4. 4-hydroxy-2-oxoglutarate glyoxylate-lyase (pyruvate-forming), EC 4.1.3.16, 4.1.3.42
   4-Hydroxy-2-oxoglutarate <=> Pyruvate + Glyoxalate  (cytosol)
   Genes: ((1739438_._3_._peg_._150 or 1739438_._3_._peg_._158) and 1739438_._3_._peg_._158) or 1739438_._3_._peg_._158

5. Glycolate:NADP+ oxidoreductase, EC 1.1.1.26, 1.1.1.79
   NADP + Glycolate <=> NADPH + Glyoxalate + H+  (cytosol)
   Genes: 1739438_._3_._peg_._1375 and 1739438_._3_._peg_._1375

6. Glycolate:NAD+ oxidoreductase, EC 1.1.1.26, 1.1.1.29, 1.1.99.14
   NAD + Glycolate <=> NADH + Glyoxalate + H+  (cytosol)
   Genes: (1739438_._3_._peg_._1375 and 1739438_._3_._peg_._1375) or 1739438_._3_._peg_._1375

7. 2-Phosphoglycolate phosphohydrolase, EC 3.1.3.18
   H2O + 2-Phosphoglycolate => Phosphate + Glycolate  (cytosol)
   Genes: 1739438_._3_._peg_._1668

8. hydroxypyruvate carboxy-lyase (glycolaldehyde-forming), EC 4.1.1.40
   H+ + Hydroxypyruvate <=> CO2 + Glycolaldehyde  (cytosol)
   Genes: 1739438_._3_._peg_._2680 or 1739438_._3_._peg_._2681

Genes: 1739438_._3_._peg_._1314, 1739438_._3_._peg_._1375, 1739438_._3_._peg_._2848, 1739438_._3_._peg_._150, 1739438_._3_._peg_._158, 1739438_._3_._peg_._1668, 1739438_._3_._peg_._2680, 1739438_._3_._peg_._2681

Subsystem: Glyoxylate and dicarboxylate metabolism